Cardiolipin Biosynthesis CL(a-13:0/i-12:0/i-15:0/i-17:0) (SMP0045429, PW046335)

Organism: Homo sapiens
Category: Disease

Description
Cardiolipin (CL) is an important component of the inner mitochondrial membrane where it constitutes about 20% of the total lipid composition. It is essential for the optimal function of numerous enzymes that are involved in mitochondrial energy metabolism. (Wikipedia) Cardiolipin biosynthesis occurs mainly in the mitochondria, but there also exists an alternative synthesis route for CDP-diacylglycerol that takes place in the endoplasmic reticulum. This second route may supplement this pathway. All membrane-localized enzymes are coloured dark green in the image. First, dihydroxyacetone phosphate (or glycerone phosphate) from glycolysis is used by the cytosolic enzyme glycerol-3-phosphate dehydrogenase [NAD(+)] to synthesize sn-glycerol 3-phosphate. Second, the mitochondrial outer membrane enzyme glycerol-3-phosphate acyltransferase esterifies an acyl-group to the sn-1 position of sn-glycerol 3-phosphate to form 1-acyl-sn-glycerol 3-phosphate (lysophosphatidic acid or LPA). Third, the enzyme 1-acyl-sn-glycerol-3-phosphate acyltransferase converts LPA into phosphatidic acid (PA or 1,2-diacyl-sn-glycerol 3-phosphate) by esterifying an acyl-group to the sn-2 position of the glycerol backbone. PA is then transferred to the inner mitochondrial membrane to continue cardiolipin synthesis. Fourth, magnesium-dependent phosphatidate cytidylyltransferase catalyzes the conversion of PA into CDP-diacylglycerol. Fifth, CDP-diacylglycerol--glycerol-3-phosphate 3-phosphatidyltransferase synthesizes phosphatidylglycerophosphate (PGP). Sixth, phosphatidylglycerophosphatase and protein-tyrosine phosphatase dephosphorylates PGP to form phosphatidylglycerol (PG). Last, cardiolipin synthase catalyzes the synthesis of cardiolipin by transferring a phosphatidyl group from a second CDP-diacylglycerol to PG. It requires a divalent metal cation cofactor. Newly synthesized cardiolipins undergo remodeling, a process carried out by the enzyme tafazzin. A mutated tafazzin gene disrupts this post-synthetic remodeling and causes Barth syndrome (BTHS), an X-linked human disease (PMID: 16973164). BTHS patients seem to lack acyl specificity and consequently, many potential cardiolipin species can exist (PMID: 16226238).

Proteins
Phosphatidate cytidylyltransferase 2 (CDS2, O95674); Cardiolipin synthase (CRLS1, Q9UJA2); CDP-diacylglycerol--glycerol-3-phosphate 3-phosphatidyltransferase, mitochondrial (PGS1, Q32NB8); Glycerol-3-phosphate acyltransferase 1, mitochondrial (GPAM, Q9HCL2); Glycerol-3-phosphate dehydrogenase [NAD(+)], cytoplasmic (GPD1, P21695); Phosphatidylglycerophosphatase and protein-tyrosine phosphatase 1 (PTPMT1, Q8WUK0); 1-acyl-sn-glycerol-3-phosphate acyltransferase epsilon (AGPAT5, Q9NUQ2)

Metabolites
Anteisotridecanoyl-CoA; CDP-DG(a-13:0/i-12:0); CDP-DG(i-15:0/i-17:0); CL(a-13:0/i-12:0/i-15:0/i-17:0); Coenzyme A; Cytidine monophosphate; Cytidine triphosphate; Dihydroxyacetone phosphate; Glycerol 3-phosphate; Hydrogen Ion; Isododecanoyl-CoA; LPA(a-13:0/0:0); NAD; NADH; PA(a-13:0/i-12:0); PG(a-13:0/i-12:0); PGP(a-13:0/i-12:0); Phosphate; Pyrophosphate; Water

Steps
1. NADH + Dihydroxyacetone phosphate + Hydrogen Ion => NAD + Glycerol 3-phosphate; enzyme: Glycerol-3-phosphate dehydrogenase [NAD(+)], cytoplasmic (GPD1)
2. Anteisotridecanoyl-CoA + Glycerol 3-phosphate => Coenzyme A + LPA(a-13:0/0:0); enzyme: Glycerol-3-phosphate acyltransferase 1, mitochondrial (GPAM)
3. Isododecanoyl-CoA + LPA(a-13:0/0:0) => Coenzyme A + PA(a-13:0/i-12:0); enzyme: 1-acyl-sn-glycerol-3-phosphate acyltransferase epsilon (AGPAT5)
4. PA(a-13:0/i-12:0) + Cytidine triphosphate => CDP-DG(a-13:0/i-12:0) + Pyrophosphate; enzyme: Phosphatidate cytidylyltransferase 2 (CDS2); EC 2.7.7.41
5. CDP-DG(a-13:0/i-12:0) + Glycerol 3-phosphate => Cytidine monophosphate + PGP(a-13:0/i-12:0); enzyme: CDP-diacylglycerol--glycerol-3-phosphate 3-phosphatidyltransferase, mitochondrial (PGS1); EC 2.7.8.5
6. Water + PGP(a-13:0/i-12:0) => PG(a-13:0/i-12:0) + Phosphate; enzyme: Phosphatidylglycerophosphatase and protein-tyrosine phosphatase 1 (PTPMT1)
7. CDP-DG(i-15:0/i-17:0) + PG(a-13:0/i-12:0) => Cytidine monophosphate + CL(a-13:0/i-12:0/i-15:0/i-17:0); enzyme: Cardiolipin synthase (CRLS1)

Linked pathways
Glycolysis via Dihydroxyacetone phosphate

References
PMID 16678169, PMID 21173190, PMID 22409430, PMID 18238778, PMID 16460752, PMID 24549054, PMID 7772607, PMID 14702039, PMID 17974005